AGORA2 Erysipelotrichaceae nov ERR1203923: Pyrimidine catabolism
Organism: Erysipelotrichaceae nov ERR1203923
11 reactions and 8 genes.

reaction | equation | compartment | EC | gene rule | PMID
DCMPDA: DCMP Deaminase | dCMP + H2O + H+ ⇌ dUMP + Ammonium | cytosol | 3.5.4.12 | ERR1203923.contigs.RAST.CDS.3939 or ERR1203923.contigs.RAST.CDS.1996 | -
NTD1: 5-Nucleotidase (dUMP) | dUMP + H2O → Deoxyuridine + phosphate | cytosol | 3.1.3.5, 3.1.3.89 | ERR1203923.contigs.RAST.CDS.3668 | -
DUTPDP: DUTP Diphosphatase | dUTP + H2O → dUMP + H+ + Diphosphate | cytosol | 3.6.1.-, 3.6.1.23, 3.6.1.9 | ERR1203923.contigs.RAST.CDS.3954 | -
NTD2: 5-Nucleotidase (UMP) | H2O + UMP → phosphate + Uridine | cytosol | 3.1.3.5 | ERR1203923.contigs.RAST.CDS.3668 | -
PYNP2r: Pyrimidine-Nucleoside Phosphorylase (Uracil) | phosphate + Uridine ⇌ alpha-D-Ribose 1-phosphate + uracil | cytosol | 2.4.2.2, 2.4.2.3 | ERR1203923.contigs.RAST.CDS.3721 or (ERR1203923.contigs.RAST.CDS.2744 or ERR1203923.contigs.RAST.CDS.4109) | -
PYNP1r: pyrimidine nucleoside phosphorylase cytosine | cytosine + alpha-D-Ribose 1-phosphate ⇌ Cytidine + phosphate | cytosol | 2.4.2.2 | ERR1203923.contigs.RAST.CDS.3721 | -
CYTD: Cytidine Deaminase | Cytidine + H2O + H+ → Ammonium + Uridine | cytosol | 3.5.4.5 | ERR1203923.contigs.RAST.CDS.3602 | -
NTD3: 5-Nucleotidase (dCMP) | dCMP + H2O → Deoxycytidine + phosphate | cytosol | 3.1.3.5, 3.1.3.89 | ERR1203923.contigs.RAST.CDS.3668 | -
DCYTD: Deoxycytidine Deaminase | Deoxycytidine + H2O + H+ → Deoxyuridine + Ammonium | cytosol | 3.5.4.5 | ERR1203923.contigs.RAST.CDS.3602 | -
NTD4: 5-Nucleotidase (CMP) | CMP + H2O → Cytidine + phosphate | cytosol | 3.1.3.5, 3.1.3.91 | ERR1203923.contigs.RAST.CDS.3668 | -
NTD5: 5-Nucleotidase (dTMP) | dTMP + H2O → phosphate + Thymidine | cytosol | 3.1.3.35, 3.1.3.5, 3.1.3.89 | ERR1203923.contigs.RAST.CDS.3668 | -

Genes: ERR1203923.contigs.RAST.CDS.3602, ERR1203923.contigs.RAST.CDS.3939, ERR1203923.contigs.RAST.CDS.1996, ERR1203923.contigs.RAST.CDS.3954, ERR1203923.contigs.RAST.CDS.3668, ERR1203923.contigs.RAST.CDS.3721, ERR1203923.contigs.RAST.CDS.2744, ERR1203923.contigs.RAST.CDS.4109